One subsystem of 249188.3 (emmamglass/ProbioticsAndWomensHealth), a genome-scale metabolic model of Parahaemophilus pittmaniae: 41 reactions and 20 genes.
The model file names no subsystems; reactions are grouped by the subsystem or pathway that their identifiers have in BiGG, VMH, KEGG or MetaCyc, so a group may be only a fragment of its pathway.
Gene identifiers with a prefix, such as hpit:NCTC13334_01546, appear to be sequence matches in KEGG and can belong to other species.

1. ACCOACr, EC 6.4.1.2
   H2CO3 + ATP + Acetyl-CoA -> Malonyl-CoA + ADP + Phosphate + H+  (cytosol)
   Genes: hpit:NCTC13334_01546 or hpit:NCTC13334_00885 or hpit:NCTC13334_00886 or hpit:NCTC13334_01992

2. FabD, EC 2.3.1.39, 2.3.1.85, 2.3.1.86
   H+ + Malonyl-CoA + ACP <-> CoA + Malonyl-acyl-carrierprotein-  (cytosol)
   Genes: hpit:NCTC13334_00846

3. 3-oxo-hexanoyl-[acyl-carrier protein] synthase, EC 2.3.1.179, 2.3.1.180, 2.3.1.41
   Butyryl-ACP + Malonyl-acyl-carrierprotein- <-> 3-Oxohexanoyl-[acp] + ACP + CO2  (cytosol)
   Genes: hpit:NCTC13334_00395 or hpit:NCTC13334_00398 or hpit:NCTC13334_00620 or aok:A3BBH6_12050 or mfla:GO485_08230 or hpit:NCTC13334_01881

4. 3-Hydroxyhexanoyl-[Acyl-Carrier Protein] Reductase, EC 1.1.1.100, 2.3.1.85, 2.3.1.86
   D-3-Hydroxyhexanoyl-[acp] + NADP <-> NADPH + 3-Oxohexanoyl-[acp]  (cytosol)
   Genes: hpit:NCTC13334_00397 or hpit:NCTC13334_00845

5. 3-oxoacyl-[acyl-carrier-protein] synthase, EC 2.3.1.179, 2.3.1.180, 2.3.1.41
   Myristoyl-ACP + Malonyl-acyl-carrierprotein- <-> 3-oxohexadecanoyl-acp + CO2 + ACP  (cytosol)
   Genes: hpit:NCTC13334_00395 or hpit:NCTC13334_00398 or hpit:NCTC13334_00620 or aok:A3BBH6_12050 or mfla:GO485_08230 or hpit:NCTC13334_01881

6. (3R)-3-Hydroxypalmitoyl-[acyl-carrier-protein]:NADP+ oxidoreductase, EC 1.1.1.100, 2.3.1.85, 2.3.1.86
   R-3-hydroxypalmitoyl-acyl-carrierprotein- + NADP + 2 H+ <-> NADPH + 3-oxohexadecanoyl-acp  (cytosol)
   Genes: hpit:NCTC13334_00397 or hpit:NCTC13334_00845

7. 3-oxo-decanoyl-[acyl-carrier protein] synthase, EC 2.3.1.179, 2.3.1.180, 2.3.1.41
   Octanoyl-ACP + Malonyl-acyl-carrierprotein- <-> 3-oxodecanoyl-acp + CO2 + ACP  (cytosol)
   Genes: hpit:NCTC13334_00395 or hpit:NCTC13334_00398 or hpit:NCTC13334_00620 or aok:A3BBH6_12050 or mfla:GO485_08230 or hpit:NCTC13334_01881

8. (3R)-3-Hydroxydecanoyl-[acyl-carrier-protein]:NADP+ oxidoreductase, EC 1.1.1.100, 2.3.1.85, 2.3.1.86
   (R)-3-Hydroxydecanoyl-[acyl-carrier protein] + NADP <-> NADPH + H+ + 3-oxodecanoyl-acp  (cytosol)
   Genes: hpit:NCTC13334_00397 or hpit:NCTC13334_00845

9. Beta-Ketoacyl-Acp Synthetase, EC 2.3.1.179, 2.3.1.180, 2.3.1.41
   Dodecanoyl-ACP + Malonyl-acyl-carrierprotein- <-> 3-oxotetradecanoyl-acp + CO2 + ACP  (cytosol)
   Genes: hpit:NCTC13334_00395 or hpit:NCTC13334_00398 or hpit:NCTC13334_00620 or aok:A3BBH6_12050 or mfla:GO485_08230 or hpit:NCTC13334_01881

10. 3-Oxo-Meristoyl-[Acyl-Carrier Protein] Reductase, EC 1.1.1.100, 2.3.1.85, 2.3.1.86
   HMA + NADP <-> NADPH + 3-oxotetradecanoyl-acp  (cytosol)
   Genes: hpit:NCTC13334_00397 or hpit:NCTC13334_00845

11. 3-oxo-octanoyl-[acyl-carrier protein] synthase, EC 2.3.1.179, 2.3.1.180, 2.3.1.41
   Hexanoyl-ACP + H+ + Malonyl-acyl-carrierprotein- <-> 3-oxooctanoyl-acp + CO2 + ACP  (cytosol)
   Genes: hpit:NCTC13334_00395 or hpit:NCTC13334_00398 or hpit:NCTC13334_00620 or aok:A3BBH6_12050 or mfla:GO485_08230 or hpit:NCTC13334_01881

12. (3R)-3-Hydroxyoctanoyl-[acyl-carrier-protein]:NADP+ oxidoreductase, EC 1.1.1.100, 2.3.1.85, 2.3.1.86
   (R)-3-Hydroxyoctanoyl-[acyl-carrier protein] + NADP <-> NADPH + H+ + 3-oxooctanoyl-acp  (cytosol)
   Genes: hpit:NCTC13334_00397 or hpit:NCTC13334_00845

13. Acetoacetyl-[Acyl-Carrier Protein] Synthase, EC 2.3.1.179, 2.3.1.180, 2.3.1.41
   Acetyl-ACP + Malonyl-acyl-carrierprotein- <-> Acetoacetyl-ACP + CO2 + ACP  (cytosol)
   Genes: hpit:NCTC13334_00395 or hpit:NCTC13334_00398 or hpit:NCTC13334_00620 or aok:A3BBH6_12050 or mfla:GO485_08230 or hpit:NCTC13334_01881

14. (3R)-3-Hydroxybutanoyl-[acyl-carrier protein]:NADP+ oxidoreductase, EC 1.1.1.100, 2.3.1.85, 2.3.1.86
   (R)-3-Hydroxybutanoyl-[acyl-carrier protein] + NADP <-> NADPH + Acetoacetyl-ACP  (cytosol)
   Genes: hpit:NCTC13334_00397 or hpit:NCTC13334_00845

15. 3-oxo-dodecanoyl-[acyl-carrier protein] synthase, EC 2.3.1.179, 2.3.1.180, 2.3.1.41
   Decanoyl-ACP + Malonyl-acyl-carrierprotein- <-> 3-oxododecanoyl-acp + CO2 + ACP  (cytosol)
   Genes: hpit:NCTC13334_00395 or hpit:NCTC13334_00398 or hpit:NCTC13334_00620 or aok:A3BBH6_12050 or mfla:GO485_08230 or hpit:NCTC13334_01881

16. 3-Oxo-Dodecanoyl-[Acyl-Carrier Protein] Reductase, EC 1.1.1.100, 2.3.1.85, 2.3.1.86
   D-3-Hydroxydodecanoyl-[acp] + NADP <-> NADPH + 3-oxododecanoyl-acp  (cytosol)
   Genes: hpit:NCTC13334_00397 or hpit:NCTC13334_00845

17. 3-Oxoacyl-[Acyl-Carrier-Protein] Synthase Homolog, EC 2.3.1.-, 2.3.1.179, 2.3.1.41
   hexadecanoyl-acp + H+ + Malonyl-acyl-carrierprotein- <-> 3-Oxostearoyl-[acp] + CO2 + ACP  (cytosol)
   Genes: hpit:NCTC13334_00395 or hpit:NCTC13334_00398 or hpit:NCTC13334_00620 or aok:A3BBH6_12050 or mfla:GO485_08230 or hpit:NCTC13334_01881

18. acetyl-CoA:[acyl-carrier-protein] S-acetyltransferase, EC 2.3.1.179, 2.3.1.180, 2.3.1.38
   Acetyl-CoA + ACP <-> CoA + Acetyl-ACP  (cytosol)

19. C-acyltransferase(decarboxylating, oxoacyl- and enoyl-reducing), EC 1.3.1.9, 2.3.1.86
   NAD + Myristoyl-ACP <-> (2E)-Tetradecenoyl-[acp] + NADH + 2 H+  (cytosol)
   Genes: hpit:NCTC13334_01339

20. C-acyltransferase(decarboxylating, oxoacyl- and enoyl-reducing and, EC 1.3.1.10, 2.3.1.85
   NADP + Myristoyl-ACP <-> NADPH + 2 H+ + (2E)-Tetradecenoyl-[acp]  (cytosol)
   Genes: hpit:NCTC13334_01339

21. Fatty-Acid Synthase, EC 2.3.1.85, 2.3.1.86, 4.2.1.59
   HMA <-> H2O + (2E)-Tetradecenoyl-[acp]  (cytosol)
   Genes: hpit:NCTC13334_01664 or lpy:FIV34_14805 or hpit:NCTC13334_00945

22. Acyl-Coenzyme A Ligase, EC 6.2.1.3
   Palmitate + ATP + CoA -> Palmitoyl-CoA + PPi + AMP + H+  (cytosol)
   Genes: hpit:NCTC13334_01470 or hpit:NCTC13334_02049 or bgm:CAL15_20670

23. Fatty-Acid Synthase, EC 2.3.1.85, 2.3.1.86, 4.2.1.58
   (R)-3-Hydroxyoctanoyl-[acyl-carrier protein] <-> H2O + (2E)-Octenoyl-[acp]  (cytosol)
   Genes: hpit:NCTC13334_01664 or lpy:FIV34_14805 or hpit:NCTC13334_00945

24. Enoyl-[Acyl-Carrier-Protein] Reductase (Nadph) (N-C8:0), EC 1.3.1.10, 1.3.1.39, 2.3.1.85
   (2E)-Octenoyl-[acp] + NADPH + H+ <-> NADP + Octanoyl-ACP  (cytosol)
   Genes: hpit:NCTC13334_01339

25. Trans Oct-2-Enoyl-[Acp] Reductase, EC 1.3.1.9, 2.3.1.86
   NAD + Octanoyl-ACP <-> NADH + H+ + (2E)-Octenoyl-[acp]  (cytosol)
   Genes: hpit:NCTC13334_01339

26. Fatty-Acid Synthase, EC 2.3.1.85, 2.3.1.86, 4.2.1.58
   D-3-Hydroxyhexanoyl-[acp] <-> H2O + (2E)-Hexenoyl-[acp]  (cytosol)
   Genes: hpit:NCTC13334_01664 or lpy:FIV34_14805 or hpit:NCTC13334_00945

27. Enoyl-[Acyl-Carrier-Protein] Reductase (Nadph) (N-C6:0), EC 1.3.1.10, 1.3.1.39, 2.3.1.85
   (2E)-Hexenoyl-[acp] + NADPH + H+ <-> NADP + Hexanoyl-ACP  (cytosol)
   Genes: hpit:NCTC13334_01339

28. Trans Hex-2-Enoyl-[Acp]-Reductase, EC 1.3.1.9, 2.3.1.86
   NAD + Hexanoyl-ACP <-> NADH + H+ + (2E)-Hexenoyl-[acp]  (cytosol)
   Genes: hpit:NCTC13334_01339

29. Fatty-Acid Synthase, EC 2.3.1.85, 2.3.1.86, 4.2.1.58
   (R)-3-Hydroxydecanoyl-[acyl-carrier protein] <-> H2O + H+ + (2E)-Decenoyl-[acp]  (cytosol)
   Genes: hpit:NCTC13334_01664 or lpy:FIV34_14805 or hpit:NCTC13334_00945

30. 2enoyl-acp reductase (c10:0), EC 1.3.1.9, 2.3.1.86
   NAD + Decanoyl-ACP <-> (2E)-Decenoyl-[acp] + NADH + 2 H+  (cytosol)
   Genes: hpit:NCTC13334_01339

31. Enoyl-[Acyl-Carrier-Protein] Reductase (Nadph) (N-C10:0), EC 1.3.1.10, 2.3.1.85
   NADPH + 2 H+ + (2E)-Decenoyl-[acp] <-> NADP + Decanoyl-ACP  (cytosol)
   Genes: hpit:NCTC13334_01339

32. decenoyl-[acyl-carrier-protein] delta2-trans-delta3-cis-isomerase, EC 5.3.3.14
   (2E)-Decenoyl-[acp] <-> cis-3-Decenoyl-[acyl-carrier protein]  (cytosol)
   Genes: hpit:NCTC13334_01664

33. Crotonoyl-[Acyl-Carrier-Protein] Hydratase, EC 4.2.1.58
   (R)-3-Hydroxybutanoyl-[acyl-carrier protein] <-> H2O + But-2-enoyl-[acyl-carrier protein]  (cytosol)
   Genes: hpit:NCTC13334_01664 or lpy:FIV34_14805 or hpit:NCTC13334_00945

34. 2enoyl-acp reductase (c4:0), EC 1.3.1.9, 2.3.1.86
   NAD + Butyryl-ACP <-> But-2-enoyl-[acyl-carrier protein] + NADH + 2 H+  (cytosol)
   Genes: hpit:NCTC13334_01339

35. Enoyl-[Acyl-Carrier-Protein] Reductase (Nadph) (N-C4:0), EC 1.3.1.10
   NADPH + 2 H+ + But-2-enoyl-[acyl-carrier protein] <-> NADP + Butyryl-ACP  (cytosol)
   Genes: hpit:NCTC13334_01339

36. Fatty-Acid Synthase, EC 2.3.1.85, 2.3.1.86, 4.2.1.58
   D-3-Hydroxydodecanoyl-[acp] <-> H2O + (2E)-Dodecenoyl-[acp]  (cytosol)
   Genes: hpit:NCTC13334_01664 or lpy:FIV34_14805 or hpit:NCTC13334_00945

37. Trans Dodec-2-Enoyl-[Acp] Reductase, EC 1.3.1.9, 2.3.1.86
   NAD + Dodecanoyl-ACP <-> (2E)-Dodecenoyl-[acp] + NADH + 2 H+  (cytosol)
   Genes: hpit:NCTC13334_01339

38. Enoyl-[Acyl-Carrier-Protein] Reductase (Nadph) (N-C12:0), EC 1.3.1.10, 1.3.1.39, 2.3.1.85
   NADPH + 2 H+ + (2E)-Dodecenoyl-[acp] <-> NADP + Dodecanoyl-ACP  (cytosol)
   Genes: hpit:NCTC13334_01339

39. Fatty-Acid Synthase, EC 2.3.1.85, 2.3.1.86, 4.2.1.61
   2 H+ + R-3-hydroxypalmitoyl-acyl-carrierprotein- <-> H2O + (2E)-Hexadecenoyl-[acp]  (cytosol)
   Genes: hpit:NCTC13334_01664 or lpy:FIV34_14805 or hpit:NCTC13334_00945

40. Hexadecanoyl-[Acyl-Carrier Protein:Malonyl-Coa, EC 1.3.1.10, 2.3.1.85
   (2E)-Hexadecenoyl-[acp] + NADPH + H+ <-> NADP + hexadecanoyl-acp  (cytosol)
   Genes: hpit:NCTC13334_01339

41. 2enoyl-acp reductase (c16:0), EC 1.3.1.9, 2.3.1.86
   NAD + hexadecanoyl-acp <-> NADH + H+ + (2E)-Hexadecenoyl-[acp]  (cytosol)
   Genes: hpit:NCTC13334_01339

Genes: hpit:NCTC13334_01546, hpit:NCTC13334_00885, hpit:NCTC13334_00886, hpit:NCTC13334_01992, hpit:NCTC13334_00395, hpit:NCTC13334_00398, hpit:NCTC13334_00620, aok:A3BBH6_12050, mfla:GO485_08230, hpit:NCTC13334_01881, hpit:NCTC13334_00846, hpit:NCTC13334_01339, hpit:NCTC13334_00397, hpit:NCTC13334_00845, hpit:NCTC13334_01470, hpit:NCTC13334_02049, bgm:CAL15_20670, hpit:NCTC13334_01664, lpy:FIV34_14805, hpit:NCTC13334_00945

Subsystem: Fatty acid biosynthesis